# Benzoate degradation - Nocardioides sp. WV_118_6
KEGG pathway nocw00362
Organism: Nocardioides sp. WV_118_6 (Prokaryotes > Bacteria > Actinomycetota > Nocardioides)
Genes are placed on KEGG's reference pathway by orthology. The organism may not use every step.
Only part of this genome's gene assignments is listed here.
Class: Metabolism > Xenobiotics biodegradation and metabolism

## Catechol ortho-cleavage, catechol => 3-oxoadipate (module M00568, partly present)
Step 1: Catechol => cis,cis-Muconate. Catechol + Oxygen <=> cis,cis-Muconate (R00817, EC 1.13.11.1). Catalysed by catechol 1,2-dioxygenase: catA (ABFU82_26145).
Step 2: cis,cis-Muconate <=> (S)-5-Oxo-2,5-dihydrofuran-2-acetate. Reaction R06989.
Step 3: (S)-5-Oxo-2,5-dihydrofuran-2-acetate <=> 2-Oxo-2,3-dihydrofuran-5-acetate (R06990, EC 5.3.3.4). Catalysed by muconolactone D-isomerase: catC (ABFU82_26140).
Step 4: 2-Oxo-2,3-dihydrofuran-5-acetate => 3-Oxoadipate. Reaction R02991.

## Further reactions
  Cyclohexane-1-carboxylate => trans-4-Hydroxycyclohexanecarboxylate. Cyclohexane-1-carboxylate + 2 Reduced ferredoxin + Oxygen + 2 H+ <=> trans-4-Hydroxycyclohexanecarboxylate + 2 Oxidized ferredoxin + H2O (R13327, EC 1.14.15.40). Catalysed by 3-phenylpropionate/trans-cinnamate dioxygenase ferredoxin reductase component: ABFU82_21260.
  2-Hydroxy-2,4-pentadienoate => 4-Hydroxy-2-oxopentanoate. 2-Hydroxy-2,4-pentadienoate + H2O <=> 4-Hydroxy-2-oxopentanoate (R02601, EC 4.2.1.80). Catalysed by 2-keto-4-pentenoate hydratase: ABFU82_16685.
  4-Hydroxy-2-oxopentanoate => Acetaldehyde + Pyruvate. Acetaldehyde + Pyruvate <=> 4-Hydroxy-2-oxopentanoate (R00750, EC 4.1.3.39). Catalysed by 4-hydroxy 2-oxovalerate aldolase: dmpG (ABFU82_07560), dmpG (ABFU82_16675).
  2-Hydroxymuconate semialdehyde => 2-Hydroxymuconate. 2-Hydroxymuconate semialdehyde + NAD+ + H2O <=> 2-Hydroxymuconate + NADH + H+ (R02762, EC 1.2.1.85). Catalysed by aminomuconate-semialdehyde/2-hydroxymuconate-6-semialdehyde dehydrogenase: ABFU82_00900.
  2-Maleylacetate => 3-Oxoadipate. 3-Oxoadipate + NAD+ <=> 2-Maleylacetate + NADH + H+ (R02988, EC 1.3.1.32). Catalysed by maleylacetate reductase: ABFU82_11080.
  3-Oxoadipyl-CoA => Succinyl-CoA + Acetyl-CoA. Succinyl-CoA + Acetyl-CoA <=> CoA + 3-Oxoadipyl-CoA (R00829, EC 2.3.1.16). Catalysed by acetyl-CoA acyltransferase: ABFU82_07415, ABFU82_07505.
  2-Maleylacetate => 3-Oxoadipate. 3-Oxoadipate + NADP+ <=> 2-Maleylacetate + NADPH + H+ (R02989, EC 1.3.1.32). Catalysed by maleylacetate reductase: ABFU82_11080.
  3-Oxopimeloyl-CoA => Glutaryl-CoA. 3-Oxopimeloyl-CoA + CoA <=> Glutaryl-CoA + Acetyl-CoA (R05586, EC 2.3.1.16). Catalysed by acetyl-CoA acyltransferase: ABFU82_07415, ABFU82_07505.
  Crotonoyl-CoA => (S)-3-Hydroxybutanoyl-CoA. (S)-3-Hydroxybutanoyl-CoA <=> Crotonoyl-CoA + H2O (R03026, EC 4.2.1.17). Catalysed by enoyl-CoA hydratase: ABFU82_10850.
  Acetoacetyl-CoA => Acetyl-CoA. 2 Acetyl-CoA <=> CoA + Acetoacetyl-CoA (R00238, EC 2.3.1.16, 2.3.1.9). Catalysed by acetyl-CoA C-acetyltransferase: ABFU82_03770; acetyl-CoA acyltransferase: ABFU82_07415, ABFU82_07505.
  2,3-Dihydroxybenzoate => 3-Carboxy-2-hydroxymuconate semialdehyde. 2,3-Dihydroxybenzoate + Oxygen <=> 3-Carboxy-2-hydroxymuconate semialdehyde (R01507, EC 1.13.11.14). Catalysed by 2,3-dihydroxy-p-cumate/2,3-dihydroxybenzoate 3,4-dioxygenase: ABFU82_17470.
